Chlamydophila_pneumoniae_AR39_SEED_model (yw595/SEED): Lipopolysaccharide biosynthesis
Organism: Chlamydia pneumoniae AR39
8 reactions and 2 genes.
The model file names no subsystems; reactions are grouped by the subsystem or pathway that their identifiers have in BiGG, VMH, KEGG or MetaCyc, so a group may be only a fragment of its pathway.

- H2O + UDP-2,3-bis(3-hydroxytetradecanoyl)glucosamine -> UMP + Lipid X in the cytosol. UDP-2,3-bis(3-hydroxytetradecanoyl)glucosamine diphosphatase (EC 3.6.1.-), encoded by INITIALGAPFILLING.
- Sedoheptulose7-phosphate <-> D-Glycero-D-manno-heptose7-phosphate in the cytosol. sedoheptulose 7-phosphate isomerase (EC 5.-.-.-), encoded by INITIALGAPFILLING.
- ATP + D-Glycero-D-manno-heptose7-phosphate <-> ADP + D-Glycero-D-manno-heptose1-7-bisphosphate in the cytosol. D-glycero-D-manno-heptose 7-phosphate kinase (EC 2.7.-.-), encoded by INITIALGAPFILLING.
- H2O + D-Glycero-D-manno-heptose1-7-bisphosphate -> Phosphate + H+ + D-Glycero-D-manno-heptose1-phosphate in the cytosol. D-glycero-D-manno-heptose 1,7-bisphosphate phosphatase (EC 3.1.-.-), encoded by INITIALGAPFILLING.
- ATP + D-Glycero-D-manno-heptose1-phosphate <-> PPi + ADP-D-glycero-D-manno-heptose in the cytosol. D-glycero-D-manno-hepose 1-phosphate adenyltransferase (EC 2.7.-.-), encoded by INITIALGAPFILLING.
- ADP-D-glycero-D-manno-heptose <-> ADP-L-glycero-D-manno-heptose in the cytosol. ADP-D-glycero-D-manno-heptose 6-epimerase (EC 5.1.3.20), encoded by INITIALGAPFILLING.
- Lauroyl-KDO2-lipid IV(A) + Myristoyl-ACP -> kdo2-lipid a + ACP in the cytosol. Endotoxin Synthesis (myristoyl transferase) (EC 2.3.1.-), encoded by INITIALGAPFILLING.
- H2O + 3-Deoxy-D-manno-octulosonate8-phosphate -> Phosphate + H+ + KDO in the cytosol. 3-Deoxy-D-manno-octulosonate-8-phosphate 8-phosphohydrolase (EC 3.1.3.45), encoded by GAPFILLING.

Genes: INITIALGAPFILLING, GAPFILLING